A KEGG organism pathway
Organism: Saccharolobus caldissimus (Prokaryotes > Archaea > Thermoproteota > Saccharolobus)
Projected from a reference pathway through KEGG orthologs, so not all of it need apply to this organism.
Only part of this genome's gene assignments is listed here. (part 2 of 5)

Reaction sequence 19
Step 1: 3-Methyl-2-oxobutanoic acid + Acetyl-CoA <=> alpha-Isopropylmalate. alpha-Isopropylmalate + CoA <=> Acetyl-CoA + 3-Methyl-2-oxobutanoic acid + H2O (R01213, EC 2.3.3.13). Catalysed by 2-isopropylmalate synthase: SACC_00540, SACC_08650, SACC_18880.
Step 2: alpha-Isopropylmalate => (2R,3S)-3-Isopropylmalate. alpha-Isopropylmalate <=> 2-Isopropylmaleate + H2O (R03968, EC 4.2.1.33). Catalysed by 3-isopropylmalate/(R)-2-methylmalate dehydratase large subunit: SACC_14240, SACC_18240; 3-isopropylmalate/(R)-2-methylmalate dehydratase small subunit: SACC_14230, SACC_18250. Then: (2R,3S)-3-Isopropylmalate <=> 2-Isopropylmaleate + H2O (R04001, EC 4.2.1.33). Catalysed by 3-isopropylmalate/(R)-2-methylmalate dehydratase large subunit: SACC_14240, SACC_18240; 3-isopropylmalate/(R)-2-methylmalate dehydratase small subunit: SACC_14230, SACC_18250.
Step 3: (2R,3S)-3-Isopropylmalate <=> 4-Methyl-2-oxopentanoate. (2R,3S)-3-Isopropylmalate + NAD+ <=> (2S)-2-Isopropyl-3-oxosuccinate + NADH + H+ (R04426, EC 1.1.1.85). Catalysed by 3-isopropylmalate dehydrogenase: SACC_06780. Then: 4-Methyl-2-oxopentanoate + CO2 <=> (2S)-2-Isopropyl-3-oxosuccinate (R01652). Non-enzymatic.

Reaction sequence 20
Step 1: D-Glucose 1-phosphate <=> dTDP-glucose. dTTP + D-Glucose 1-phosphate <=> Diphosphate + dTDP-glucose (R02328, EC 2.7.7.24). Catalysed by glucose-1-phosphate thymidylyltransferase: SACC_02900, SACC_11600, SACC_28640; UDP-N-acetylglucosamine diphosphorylase / glucose-1-phosphate thymidylyltransferase / UDP-N-acetylgalactosamine diphosphorylase / glucosamine-1-phosphate N-acetyltransferase / galactosamine-1-phosphate N-acetyltransferase: SACC_06980.
Step 2: dTDP-glucose <=> dTDP-4-oxo-6-deoxy-D-glucose. dTDP-glucose <=> dTDP-4-oxo-6-deoxy-D-glucose + H2O (R06513, EC 4.2.1.46). Catalysed by dTDP-glucose 4,6-dehydratase: SACC_11610, SACC_28630.
Step 3: dTDP-4-oxo-6-deoxy-D-glucose <=> dTDP-4-dehydro-beta-L-rhamnose (R06514, EC 5.1.3.13). Catalysed by dTDP-4-dehydrorhamnose 3,5-epimerase: SACC_25000.
Step 4: dTDP-4-dehydro-beta-L-rhamnose <=> dTDP-L-rhamnose. dTDP-L-rhamnose + NADP+ <=> dTDP-4-dehydro-beta-L-rhamnose + NADPH + H+ (R02777, EC 1.1.1.133). Catalysed by dTDP-4-dehydrorhamnose reductase: SACC_11590, SACC_21970, SACC_28650.

Reaction sequence 21
Step 1: D-Fructose 6-phosphate <=> D-Glucosamine 6-phosphate. Reaction R00768 (SACC_02910, SACC_23400), as in step 1 of reaction sequence 16.
Step 2: D-Glucosamine 6-phosphate <=> alpha-D-Glucosamine 1-phosphate. alpha-D-Glucosamine 1-phosphate <=> D-Glucosamine 6-phosphate (R02060, EC 5.4.2.10). Catalysed by phosphogalactosamine/phosphoglucosamine mutase: SACC_01230.
Step 3: alpha-D-Glucosamine 1-phosphate <=> N-Acetyl-alpha-D-glucosamine 1-phosphate. Acetyl-CoA + alpha-D-Glucosamine 1-phosphate <=> CoA + N-Acetyl-alpha-D-glucosamine 1-phosphate (R05332, EC 2.3.1.157). Catalysed by UDP-N-acetylglucosamine diphosphorylase / glucose-1-phosphate thymidylyltransferase / UDP-N-acetylgalactosamine diphosphorylase / glucosamine-1-phosphate N-acetyltransferase / galactosamine-1-phosphate N-acetyltransferase: SACC_06980.
Step 4: N-Acetyl-alpha-D-glucosamine 1-phosphate <=> UDP-N-acetyl-alpha-D-glucosamine. UTP + N-Acetyl-alpha-D-glucosamine 1-phosphate <=> Diphosphate + UDP-N-acetyl-alpha-D-glucosamine (R00416, EC 2.7.7.23). Catalysed by UDP-N-acetylglucosamine diphosphorylase / glucose-1-phosphate thymidylyltransferase / UDP-N-acetylgalactosamine diphosphorylase / glucosamine-1-phosphate N-acetyltransferase / galactosamine-1-phosphate N-acetyltransferase: SACC_06980.

Reaction sequence 22
Step 1: Dimethylallyl diphosphate + Isopentenyl diphosphate <=> Geranyl diphosphate. Dimethylallyl diphosphate + Isopentenyl diphosphate <=> Diphosphate + Geranyl diphosphate (R01658, EC 2.5.1.1). Catalysed by geranylgeranyl diphosphate synthase, type I: SACC_32460.
Step 2: Geranyl diphosphate + Isopentenyl diphosphate <=> trans,trans-Farnesyl diphosphate. Geranyl diphosphate + Isopentenyl diphosphate <=> Diphosphate + trans,trans-Farnesyl diphosphate (R02003, EC 2.5.1.10). Catalysed by geranylgeranyl diphosphate synthase, type I: SACC_32460.
Step 3: trans,trans-Farnesyl diphosphate + Isopentenyl diphosphate <=> Geranylgeranyl diphosphate. trans,trans-Farnesyl diphosphate + Isopentenyl diphosphate <=> Diphosphate + Geranylgeranyl diphosphate (R02061, EC 2.5.1.29). Catalysed by geranylgeranyl diphosphate synthase, type I: SACC_32460.

Reaction sequence 23
Step 1: D-Fructose 6-phosphate <=> D-arabino-Hex-3-ulose 6-phosphate. D-arabino-Hex-3-ulose 6-phosphate <=> D-Fructose 6-phosphate (R05339, EC 5.3.1.27). Catalysed by 6-phospho-3-hexuloisomerase: SACC_00650.
Step 2: D-arabino-Hex-3-ulose 6-phosphate <=> D-Ribulose 5-phosphate. D-Ribulose 5-phosphate + Formaldehyde <=> D-arabino-Hex-3-ulose 6-phosphate (R05338, EC 4.1.2.43). Catalysed by 3-hexulose-6-phosphate synthase: SACC_01190.
Step 3: D-Ribulose 5-phosphate <=> D-Ribose 5-phosphate. D-Ribose 5-phosphate <=> D-Ribulose 5-phosphate (R01056, EC 5.3.1.6). Catalysed by ribose 5-phosphate isomerase A: SACC_08660.

Reaction sequence 24 (genes listed for only part of it)
Step 1: Pyruvate + Thiamin diphosphate => 2-(alpha-Hydroxyethyl)thiamine diphosphate. Pyruvate + Thiamin diphosphate <=> 2-(alpha-Hydroxyethyl)thiamine diphosphate + CO2 (R00014, EC 2.2.1.6). Catalysed by acetolactate synthase I/II/III large subunit: SACC_03980, ilvB (SACC_13570).
Step 2: 2-(alpha-Hydroxyethyl)thiamine diphosphate + Enzyme N6-(lipoyl)lysine => [Dihydrolipoyllysine-residue acetyltransferase] S-acetyldihydrolipoyllysine + Thiamin diphosphate. Reaction R03270.
Step 3: [Dihydrolipoyllysine-residue acetyltransferase] S-acetyldihydrolipoyllysine => Acetyl-CoA + Enzyme N6-(dihydrolipoyl)lysine. Acetyl-CoA + Enzyme N6-(dihydrolipoyl)lysine <=> CoA + [Dihydrolipoyllysine-residue acetyltransferase] S-acetyldihydrolipoyllysine (R02569, EC 2.3.1.12). Catalysed by pyruvate dehydrogenase E2 component (dihydrolipoyllysine-residue acetyltransferase): acoC (SACC_21320).
Alternative to steps 1-3: Pyruvate <=> Acetyl-CoA. Pyruvate + CoA + NAD+ <=> Acetyl-CoA + CO2 + NADH + H+ (R00209, EC 1.2.1.104). Catalysed by dihydrolipoyl dehydrogenase: SACC_10130, SACC_21280, SACC_22250, SACC_24690; pyruvate dehydrogenase E2 component (dihydrolipoyllysine-residue acetyltransferase): acoC. Alternatively: 2 Reduced ferredoxin + Acetyl-CoA + CO2 + 2 H+ <=> 2 Oxidized ferredoxin + Pyruvate + CoA (R01196, EC 1.2.7.1, 1.2.7.11). Catalysed by pyruvate ferredoxin oxidoreductase alpha subunit: SACC_11350, SACC_12000, SACC_15050; pyruvate ferredoxin oxidoreductase beta subunit: SACC_11360, SACC_12010, SACC_15040; pyruvate ferredoxin oxidoreductase delta subunit: SACC_11340, SACC_11990, SACC_15060; pyruvate ferredoxin oxidoreductase gamma subunit: SACC_11330, SACC_15070; 2-oxoglutarate/2-oxoacid ferredoxin oxidoreductase subunit alpha: SACC_17540; 2-oxoglutarate/2-oxoacid ferredoxin oxidoreductase subunit beta: SACC_17530.
Step 4: Enzyme N6-(dihydrolipoyl)lysine <=> Enzyme N6-(lipoyl)lysine. Reaction R07618 (SACC_10130, SACC_21280, SACC_22250, SACC_24690), as in step 6 of reaction sequence 2.

Reaction sequence 25
Step 1: Carbamoyl phosphate + L-Ornithine <=> L-Citrulline. Carbamoyl phosphate + L-Ornithine <=> Orthophosphate + L-Citrulline (R01398, EC 2.1.3.3). Catalysed by ornithine carbamoyltransferase: SACC_07660.
Step 2: L-Citrulline + L-Aspartate <=> N-(L-Arginino)succinate. ATP + L-Citrulline + L-Aspartate <=> AMP + Diphosphate + N-(L-Arginino)succinate (R01954, EC 6.3.4.5). Catalysed by argininosuccinate synthase: SACC_03410.
Step 3: N-(L-Arginino)succinate <=> L-Arginine + Fumarate. N-(L-Arginino)succinate <=> Fumarate + L-Arginine (R01086, EC 4.3.2.1). Catalysed by argininosuccinate lyase: SACC_03400.

Reaction sequence 26
Step 1: D-Fructose 6-phosphate <=> D-Mannose 6-phosphate. D-Mannose 6-phosphate <=> D-Fructose 6-phosphate (R00772, EC 5.3.1.8). Catalysed by glucose/mannose-6-phosphate isomerase: SACC_19960.
Step 2: D-Mannose 6-phosphate <=> D-Mannose 1-phosphate (R01818, EC 5.4.2.8). Catalysed by phosphomannomutase / phosphoglucomutase: SACC_01230.
Step 3: D-Mannose 1-phosphate <=> GDP-mannose. GTP + D-Mannose 1-phosphate <=> Diphosphate + GDP-mannose (R00885, EC 2.7.7.13). Catalysed by mannose-1-phosphate guanylyltransferase: SACC_02290.

Reaction sequence 27 (genes listed for only part of it)
Step 1: Palmitoyl-CoA <=> trans-Hexadec-2-enoyl-CoA. Palmitoyl-CoA + FAD <=> trans-Hexadec-2-enoyl-CoA + FADH2 (R01279, EC 1.3.8.7). Catalysed by acyl-CoA dehydrogenase: SACC_21340.
Step 2: trans-Hexadec-2-enoyl-CoA <=> (S)-3-Hydroxyhexadecanoyl-CoA. (S)-3-Hydroxyhexadecanoyl-CoA <=> trans-Hexadec-2-enoyl-CoA + H2O (R04738, EC 4.2.1.17). Catalysed by enoyl-CoA hydratase: SACC_22900.
Step 3: (S)-3-Hydroxyhexadecanoyl-CoA <=> 3-Oxopalmitoyl-CoA. Reaction R04737.
Step 4: 3-Oxopalmitoyl-CoA <=> Tetradecanoyl-CoA + Acetyl-CoA. Tetradecanoyl-CoA + Acetyl-CoA <=> CoA + 3-Oxopalmitoyl-CoA (R03991, EC 2.3.1.16). Catalysed by acetyl-CoA acyltransferase: SACC_04340, SACC_17800, SACC_23970.
Step 5: Tetradecanoyl-CoA <=> trans-Tetradec-2-enoyl-CoA. Tetradecanoyl-CoA + FAD <=> trans-Tetradec-2-enoyl-CoA + FADH2 (R03990, EC 1.3.8.7). Catalysed by acyl-CoA dehydrogenase: SACC_21340.
Step 6: trans-Tetradec-2-enoyl-CoA <=> (S)-3-Hydroxytetradecanoyl-CoA. (S)-3-Hydroxytetradecanoyl-CoA <=> trans-Tetradec-2-enoyl-CoA + H2O (R04740, EC 4.2.1.17). Catalysed by enoyl-CoA hydratase: SACC_22900.
Step 7: (S)-3-Hydroxytetradecanoyl-CoA <=> 3-Oxotetradecanoyl-CoA. Reaction R04739.
Step 8: 3-Oxotetradecanoyl-CoA <=> Lauroyl-CoA + Acetyl-CoA. Lauroyl-CoA + Acetyl-CoA <=> CoA + 3-Oxotetradecanoyl-CoA (R03858, EC 2.3.1.16). Catalysed by acetyl-CoA acyltransferase: SACC_04340, SACC_17800, SACC_23970.
Step 9: Lauroyl-CoA <=> 2-trans-Dodecenoyl-CoA. Lauroyl-CoA + FAD <=> 2-trans-Dodecenoyl-CoA + FADH2 (R03857, EC 1.3.8.7). Catalysed by acyl-CoA dehydrogenase: SACC_21340.
Step 10: 2-trans-Dodecenoyl-CoA <=> (S)-3-Hydroxydodecanoyl-CoA. (S)-3-Hydroxydodecanoyl-CoA <=> 2-trans-Dodecenoyl-CoA + H2O (R04170, EC 4.2.1.17). Catalysed by enoyl-CoA hydratase: SACC_22900.
Step 11: (S)-3-Hydroxydodecanoyl-CoA <=> 3-Oxododecanoyl-CoA. Reaction R04741.
Step 12: 3-Oxododecanoyl-CoA <=> Decanoyl-CoA + Acetyl-CoA. Decanoyl-CoA + Acetyl-CoA <=> CoA + 3-Oxododecanoyl-CoA (R04742, EC 2.3.1.16). Catalysed by acetyl-CoA acyltransferase: SACC_04340, SACC_17800, SACC_23970.
Step 13: Decanoyl-CoA <=> trans-Dec-2-enoyl-CoA. Decanoyl-CoA + FAD <=> trans-Dec-2-enoyl-CoA + FADH2 (R04754, EC 1.3.8.7). Catalysed by acyl-CoA dehydrogenase: SACC_21340.
Step 14: trans-Dec-2-enoyl-CoA <=> (S)-Hydroxydecanoyl-CoA. (S)-Hydroxydecanoyl-CoA <=> trans-Dec-2-enoyl-CoA + H2O (R04744, EC 4.2.1.17). Catalysed by enoyl-CoA hydratase: SACC_22900.
Step 15: (S)-Hydroxydecanoyl-CoA <=> 3-Oxodecanoyl-CoA. Reaction R04743.
Step 16: 3-Oxodecanoyl-CoA <=> Octanoyl-CoA + Acetyl-CoA. Octanoyl-CoA + Acetyl-CoA <=> CoA + 3-Oxodecanoyl-CoA (R03778, EC 2.3.1.16). Catalysed by acetyl-CoA acyltransferase: SACC_04340, SACC_17800, SACC_23970.
Step 17: Octanoyl-CoA <=> trans-Oct-2-enoyl-CoA. Octanoyl-CoA + FAD <=> trans-Oct-2-enoyl-CoA + FADH2 (R03777, EC 1.3.8.7). Catalysed by acyl-CoA dehydrogenase: SACC_21340.
Step 18: trans-Oct-2-enoyl-CoA <=> (S)-3-Hydroxyoctanoyl-CoA. (S)-3-Hydroxyoctanoyl-CoA <=> trans-Oct-2-enoyl-CoA + H2O (R04746, EC 4.2.1.17). Catalysed by enoyl-CoA hydratase: SACC_22900.
Step 19: (S)-3-Hydroxyoctanoyl-CoA <=> 3-Oxooctanoyl-CoA. Reaction R04745.
Step 20: 3-Oxooctanoyl-CoA <=> Hexanoyl-CoA + Acetyl-CoA. Hexanoyl-CoA + Acetyl-CoA <=> CoA + 3-Oxooctanoyl-CoA (R04747, EC 2.3.1.16). Catalysed by acetyl-CoA acyltransferase: SACC_04340, SACC_17800, SACC_23970.
Step 21: Hexanoyl-CoA <=> trans-Hex-2-enoyl-CoA. Hexanoyl-CoA + FAD <=> trans-Hex-2-enoyl-CoA + FADH2 (R04751, EC 1.3.8.7). Catalysed by acyl-CoA dehydrogenase: SACC_21340.
Step 22: trans-Hex-2-enoyl-CoA <=> (S)-Hydroxyhexanoyl-CoA. (S)-Hydroxyhexanoyl-CoA <=> trans-Hex-2-enoyl-CoA + H2O (R04749, EC 4.2.1.17). Catalysed by enoyl-CoA hydratase: SACC_22900.
Step 23: (S)-Hydroxyhexanoyl-CoA <=> 3-Oxohexanoyl-CoA. Reaction R04748.
Step 24: 3-Oxohexanoyl-CoA <=> Butanoyl-CoA + Acetyl-CoA. Acetyl-CoA + Butanoyl-CoA <=> CoA + 3-Oxohexanoyl-CoA (R01177, EC 2.3.1.16, 2.3.1.9). Catalysed by acetyl-CoA C-acetyltransferase: SACC_13330, SACC_13340, SACC_14420, SACC_19140, SACC_22910, SACC_29410; acetyl-CoA acyltransferase: SACC_04340, SACC_17800, SACC_23970.
Step 25: Butanoyl-CoA <=> Crotonoyl-CoA. Butanoyl-CoA + FAD <=> FADH2 + Crotonoyl-CoA (R01175, EC 1.3.8.7). Catalysed by acyl-CoA dehydrogenase: SACC_21340.
Step 26: Crotonoyl-CoA <=> (S)-3-Hydroxybutanoyl-CoA. Reaction R03026 (SACC_22900, SACC_14300, SACC_17650), as in step 14 of reaction sequence 1.
Step 27: (S)-3-Hydroxybutanoyl-CoA <=> Acetoacetyl-CoA. Reaction R01975 (SACC_14300, SACC_17650), as in step 15 of reaction sequence 1.
Step 28: Acetoacetyl-CoA <=> Acetyl-CoA. Reaction R00238 (SACC_13330, SACC_13340, SACC_14420, SACC_19140, SACC_22910, SACC_29410, SACC_04340, SACC_17800, SACC_23970), as in step 16 of reaction sequence 1.

Reaction sequence 28
Step 1: Acetyl-CoA <=> Pyruvate. Reaction R01196 (SACC_11350, SACC_12000, SACC_15050, SACC_11360, SACC_12010, SACC_15040, SACC_11340, SACC_11990, SACC_15060, SACC_11330, SACC_15070, SACC_17540, SACC_17530), as in the alternative to steps 1-3 of reaction sequence 24.
Step 2: Pyruvate <=> Phosphoenolpyruvate. ATP + Pyruvate + H2O <=> AMP + Phosphoenolpyruvate + Orthophosphate (R00199, EC 2.7.9.2). Catalysed by pyruvate, water dikinase: SACC_07750.
Step 3: Phosphoenolpyruvate <=> Oxaloacetate. Orthophosphate + Oxaloacetate <=> H2O + Phosphoenolpyruvate + CO2 (R00345, EC 4.1.1.31). Catalysed by phosphoenolpyruvate carboxylase: SACC_20200.
Step 4: Oxaloacetate <=> (S)-Malate. Reaction R00342 (SACC_22460), as in step 10 of reaction sequence 2.
Step 5: (S)-Malate <=> Fumarate. Reaction R01082 (SACC_09580), as in step 9 of reaction sequence 2.
Step 6: Fumarate <=> Succinate. Reaction R02164 (SACC_19320, SACC_19310, SACC_19300, SACC_19290), as in step 8 of reaction sequence 2.
Step 7: Succinate <=> Succinyl-CoA. Reaction R00405 (SACC_17930, SACC_17940), as in step 7 of reaction sequence 2.
Step 8: Succinyl-CoA <=> Succinate semialdehyde. Reaction R09280 (SACC_21720, SACC_11800), as in step 10 of reaction sequence 1.
Step 9: Succinate semialdehyde <=> 4-Hydroxybutanoic acid. Reaction R09281 (SACC_05550), as in step 11 of reaction sequence 1.
Step 10: 4-Hydroxybutanoic acid <=> 4-Hydroxybutyryl-CoA. Reaction R09279 (SACC_26260, SACC_13950), as in step 12 of reaction sequence 1.
Step 11: 4-Hydroxybutyryl-CoA <=> Crotonoyl-CoA. Reaction R10782 (SACC_14040, SACC_17730, SACC_24830), as in step 13 of reaction sequence 1.
Step 12: Crotonoyl-CoA <=> (S)-3-Hydroxybutanoyl-CoA. Reaction R03026 (SACC_22900, SACC_14300, SACC_17650), as in step 14 of reaction sequence 1.
Step 13: (S)-3-Hydroxybutanoyl-CoA <=> Acetoacetyl-CoA. Reaction R01975 (SACC_14300, SACC_17650), as in step 15 of reaction sequence 1.
Step 14: Acetoacetyl-CoA <=> Acetyl-CoA. Reaction R00238 (SACC_13330, SACC_13340, SACC_14420, SACC_19140, SACC_22910, SACC_29410, SACC_04340, SACC_17800, SACC_23970), as in step 16 of reaction sequence 1.

Reaction sequence 29 (genes listed for only part of it)
Step 1: Uroporphyrinogen III <=> Precorrin 2. 2 S-Adenosyl-L-methionine + Uroporphyrinogen III <=> 2 S-Adenosyl-L-homocysteine + Precorrin 2 (R03194, EC 2.1.1.107). Catalysed by uroporphyrin-III C-methyltransferase: SACC_16230, SACC_18610.
Step 2: Precorrin 2 <=> Sirohydrochlorin. Precorrin 2 + NAD+ <=> Sirohydrochlorin + NADH + H+ (R03947, EC 1.3.1.76). Catalysed by precorrin-2 dehydrogenase: SACC_00940.
Step 3: Sirohydrochlorin <=> Cobalt-sirohydrochlorin. Sirohydrochlorin + Cobalt ion <=> Cobalt-sirohydrochlorin + 2 H+ (R05807, EC 4.99.1.3). Catalysed by sirohydrochlorin cobaltochelatase: SACC_06180.
Step 4: Cobalt-sirohydrochlorin <=> Cobalt-factor III. Cobalt-sirohydrochlorin + S-Adenosyl-L-methionine <=> Cobalt-factor III + S-Adenosyl-L-homocysteine (R05808, EC 2.1.1.151). Catalysed by precorrin-2/cobalt-factor-2 C20-methyltransferase: SACC_23640.
Step 5: Cobalt-factor III <=> Cobalt-precorrin 4. S-Adenosyl-L-methionine + Cobalt-factor III + Reduced acceptor <=> S-Adenosyl-L-homocysteine + Cobalt-precorrin 4 + Acceptor (R11580, EC 2.1.1.272). Catalysed by precorrin-3B C17-methyltransferase / cobalt-factor III methyltransferase: SACC_23670.
Step 6: Cobalt-precorrin 4 <=> Cobalt-precorrin 5A. Cobalt-precorrin 4 + S-Adenosyl-L-methionine <=> Cobalt-precorrin 5A + S-Adenosyl-L-homocysteine (R05810, EC 2.1.1.271). Catalysed by precorrin-4/cobalt-precorrin-4 C11-methyltransferase: SACC_23630.
Step 7: Cobalt-precorrin 5A <=> Cobalt-precorrin 5B. Cobalt-precorrin 5A + H2O <=> Cobalt-precorrin 5B + Acetaldehyde (R07772, EC 3.7.1.12). Catalysed by cobalt-precorrin 5A hydrolase: SACC_00590, SACC_23620.
Step 8: Cobalt-precorrin 5B <=> Cobalt-precorrin 6. Cobalt-precorrin 5B + S-Adenosyl-L-methionine <=> Cobalt-precorrin 6 + S-Adenosyl-L-homocysteine (R07773, EC 2.1.1.195). Catalysed by cobalt-precorrin-5B (C1)-methyltransferase: SACC_23660.
Step 9: Cobalt-precorrin 6 <=> Cobalt-dihydro-precorrin 6. Reaction R05812.
Step 10: Cobalt-dihydro-precorrin 6 <=> Cobalt-precorrin 7. Cobalt-dihydro-precorrin 6 + S-Adenosyl-L-methionine <=> Cobalt-precorrin 7 + S-Adenosyl-L-homocysteine + CO2 (R07774, EC 2.1.1.196). Catalysed by cobalt-precorrin-6B (C15)-methyltransferase: SACC_23650.
Step 11: Cobalt-precorrin 7 <=> Cobalt-precorrin 8. Cobalt-precorrin 7 + S-Adenosyl-L-methionine <=> Cobalt-precorrin 8 + S-Adenosyl-L-homocysteine (R07775, EC 2.1.1.289). Catalysed by cobalt-precorrin-7 (C5)-methyltransferase: SACC_23610.
Step 12: Cobalt-precorrin 8 <=> Cobyrinate (R05814, EC 5.4.99.60). Catalysed by precorrin-8X/cobalt-precorrin-8 methylmutase: SACC_23680.
Step 13: Cobyrinate <=> Cob(II)yrinate a,c diamide. Cobyrinate + 2 L-Glutamine + 2 ATP + 2 H2O <=> Cob(II)yrinate a,c diamide + 2 L-Glutamate + 2 ADP + 2 Orthophosphate (R05815, EC 6.3.5.11). Catalysed by cobyrinic acid a,c-diamide synthase: SACC_06230.

Reaction sequence 30 (genes listed for only part of it)
Step 1: 5-Phospho-alpha-D-ribose 1-diphosphate + L-Glutamine <=> 5-Phosphoribosylamine. 5-Phosphoribosylamine + Diphosphate + L-Glutamate <=> L-Glutamine + 5-Phospho-alpha-D-ribose 1-diphosphate + H2O (R01072, EC 2.4.2.14). Catalysed by amidophosphoribosyltransferase: SACC_03460, SACC_03470.
Step 2: 5-Phosphoribosylamine <=> 5'-Phosphoribosylglycinamide. ATP + 5-Phosphoribosylamine + Glycine <=> ADP + Orthophosphate + 5'-Phosphoribosylglycinamide (R04144, EC 6.3.4.13). Catalysed by phosphoribosylamine---glycine ligase: SACC_03450.
Step 3: 5'-Phosphoribosylglycinamide <=> 5'-Phosphoribosyl-N-formylglycinamide. Formate + ATP + 5'-Phosphoribosylglycinamide <=> ADP + Orthophosphate + 5'-Phosphoribosyl-N-formylglycinamide (R06974, EC 6.3.1.21). Catalysed by phosphoribosylglycinamide formyltransferase 2: SACC_32140.
Step 4: 5'-Phosphoribosyl-N-formylglycinamide <=> 2-(Formamido)-N1-(5'-phosphoribosyl)acetamidine. ATP + 5'-Phosphoribosyl-N-formylglycinamide + L-Glutamine + H2O <=> ADP + Orthophosphate + 2-(Formamido)-N1-(5'-phosphoribosyl)acetamidine + L-Glutamate (R04463, EC 6.3.5.3). Catalysed by phosphoribosylformylglycinamidine synthase subunit PurS: SACC_03500; phosphoribosylformylglycinamidine synthase subunit PurQ / glutaminase: SACC_03490; phosphoribosylformylglycinamidine synthase subunit PurL: SACC_03480.
Step 5: 2-(Formamido)-N1-(5'-phosphoribosyl)acetamidine <=> Aminoimidazole ribotide. ATP + 2-(Formamido)-N1-(5'-phosphoribosyl)acetamidine <=> ADP + Orthophosphate + Aminoimidazole ribotide (R04208, EC 6.3.3.1). Catalysed by phosphoribosylformylglycinamidine cyclo-ligase: SACC_03440.
Step 6: Aminoimidazole ribotide <=> 5-Carboxyamino-1-(5-phospho-D-ribosyl)imidazole. ATP + Aminoimidazole ribotide + HCO3- <=> ADP + Orthophosphate + 5-Carboxyamino-1-(5-phospho-D-ribosyl)imidazole (R07404, EC 6.3.4.18). Catalysed by 5-(carboxyamino)imidazole ribonucleotide synthase: SACC_09690.
Step 7: 5-Carboxyamino-1-(5-phospho-D-ribosyl)imidazole <=> 1-(5-Phospho-D-ribosyl)-5-amino-4-imidazolecarboxylate (R07405, EC 5.4.99.18). Catalysed by 5-(carboxyamino)imidazole ribonucleotide mutase: SACC_09680.
Step 8: 1-(5-Phospho-D-ribosyl)-5-amino-4-imidazolecarboxylate <=> 1-(5'-Phosphoribosyl)-5-amino-4-(N-succinocarboxamide)-imidazole. ATP + 1-(5-Phospho-D-ribosyl)-5-amino-4-imidazolecarboxylate + L-Aspartate <=> ADP + Orthophosphate + 1-(5'-Phosphoribosyl)-5-amino-4-(N-succinocarboxamide)-imidazole (R04591, EC 6.3.2.6). Catalysed by phosphoribosylaminoimidazole-succinocarboxamide synthase: SACC_03510.
Step 9: 1-(5'-Phosphoribosyl)-5-amino-4-(N-succinocarboxamide)-imidazole <=> 1-(5'-Phosphoribosyl)-5-amino-4-imidazolecarboxamide. 1-(5'-Phosphoribosyl)-5-amino-4-(N-succinocarboxamide)-imidazole <=> Fumarate + 1-(5'-Phosphoribosyl)-5-amino-4-imidazolecarboxamide (R04559, EC 4.3.2.2). Catalysed by adenylosuccinate lyase: SACC_01520.
Step 10: 1-(5'-Phosphoribosyl)-5-amino-4-imidazolecarboxamide <=> 1-(5'-Phosphoribosyl)-5-formamido-4-imidazolecarboxamide. Formate + ATP + 1-(5'-Phosphoribosyl)-5-amino-4-imidazolecarboxamide <=> ADP + Orthophosphate + 1-(5'-Phosphoribosyl)-5-formamido-4-imidazolecarboxamide (R06975, EC 6.3.4.23). Catalysed by 5-formaminoimidazole-4-carboxamide-1-(beta)-D-ribofuranosyl 5'-monophosphate synthetase: SACC_01530, SACC_01540.
Step 11: 1-(5'-Phosphoribosyl)-5-formamido-4-imidazolecarboxamide <=> IMP. Reaction R01127.

Reaction sequence 31 (genes listed for only part of it)
Step 1: Pyruvate <=> (S)-2-Acetolactate. (S)-2-Acetolactate + CO2 <=> 2 Pyruvate (R00226, EC 2.2.1.6). Catalysed by acetolactate synthase I/II/III large subunit: SACC_03980, ilvB.
Step 2: (S)-2-Acetolactate <=> 3-Hydroxy-3-methyl-2-oxobutanoic acid (R05071, EC 1.1.1.86). Catalysed by ketol-acid reductoisomerase: SACC_04000, ilvC (SACC_26590).
Step 3: 3-Hydroxy-3-methyl-2-oxobutanoic acid => (R)-2,3-Dihydroxy-3-methylbutanoate. (R)-2,3-Dihydroxy-3-methylbutanoate + NADP+ <=> 3-Hydroxy-3-methyl-2-oxobutanoic acid + NADPH + H+ (R04440, EC 1.1.1.86). Catalysed by ketol-acid reductoisomerase: SACC_04000, ilvC.
Alternative to steps 2-3: (S)-2-Acetolactate => (R)-2,3-Dihydroxy-3-methylbutanoate. (R)-2,3-Dihydroxy-3-methylbutanoate + NADP+ <=> (S)-2-Acetolactate + NADPH + H+ (R04439, EC 1.1.1.86). Catalysed by ketol-acid reductoisomerase: SACC_04000, ilvC.
Step 4: (R)-2,3-Dihydroxy-3-methylbutanoate <=> 3-Methyl-2-oxobutanoic acid. (R)-2,3-Dihydroxy-3-methylbutanoate <=> 3-Methyl-2-oxobutanoic acid + H2O (R04441, EC 4.2.1.9). Catalysed by dihydroxy-acid dehydratase: SACC_31040.
Step 5: 3-Methyl-2-oxobutanoic acid <=> L-Valine. Reaction R01214.
Step 6: New starting compound: 2-Oxobutanoate <=> (S)-2-Aceto-2-hydroxybutanoate. Pyruvate + 2-Oxobutanoate <=> (S)-2-Aceto-2-hydroxybutanoate + CO2 (R08648, EC 2.2.1.6). Catalysed by acetolactate synthase I/II/III large subunit: SACC_03980, ilvB.
Step 7: (S)-2-Aceto-2-hydroxybutanoate <=> (R)-3-Hydroxy-3-methyl-2-oxopentanoate (R05069, EC 1.1.1.86). Catalysed by ketol-acid reductoisomerase: SACC_04000, ilvC.
Step 8: (R)-3-Hydroxy-3-methyl-2-oxopentanoate => (R)-2,3-Dihydroxy-3-methylpentanoate. (R)-2,3-Dihydroxy-3-methylpentanoate + NADP+ <=> (R)-3-Hydroxy-3-methyl-2-oxopentanoate + NADPH + H+ (R05068, EC 1.1.1.86). Catalysed by ketol-acid reductoisomerase: SACC_04000, ilvC.
Step 9: (R)-2,3-Dihydroxy-3-methylpentanoate <=> (S)-3-Methyl-2-oxopentanoic acid. (R)-2,3-Dihydroxy-3-methylpentanoate <=> (S)-3-Methyl-2-oxopentanoic acid + H2O (R05070, EC 4.2.1.9). Catalysed by dihydroxy-acid dehydratase: SACC_31040.
Step 10: (S)-3-Methyl-2-oxopentanoic acid <=> L-Isoleucine. Reaction R02199.

Reaction sequence 32 (genes listed for only part of it)
Step 1: alpha-D-Glucose <=> alpha-D-Glucose 6-phosphate. Reaction R01786 or R02189 or R09085.
Step 2: alpha-D-Glucose 6-phosphate <=> D-Fructose 6-phosphate (R13199, EC 5.3.1.9). Catalysed by glucose/mannose-6-phosphate isomerase: SACC_19960.
Step 3: D-Fructose 6-phosphate <=> D-Fructose 1,6-bisphosphate. Reaction R00756 or R05805.
Step 4: D-Fructose 1,6-bisphosphate <=> Glycerone phosphate + D-Glyceraldehyde 3-phosphate. Reaction R01068 (SACC_01800, SACC_31610), as in step 7 of reaction sequence 3.
Step 5: Glycerone phosphate <=> D-Glyceraldehyde 3-phosphate. Reaction R01015 (SACC_22530), as in step 6 of reaction sequence 3.
Step 6: D-Glyceraldehyde 3-phosphate <=> 3-Phospho-D-glyceroyl phosphate. Reaction R01061 (SACC_04390), as in step 5 of reaction sequence 3. Alternatively: Reaction R01063 (SACC_04390), as in step 5 of reaction sequence 3.
Step 7: 3-Phospho-D-glyceroyl phosphate <=> 3-Phospho-D-glycerate. Reaction R01512 (SACC_04400), as in step 4 of reaction sequence 3.
Step 8: 3-Phospho-D-glycerate <=> 2-Phospho-D-glycerate. Reaction R01518 (SACC_20410, SACC_06110), as in step 3 of reaction sequence 3.
Step 9: 2-Phospho-D-glycerate <=> Phosphoenolpyruvate. Reaction R00658 (SACC_08030), as in step 2 of reaction sequence 3.
Step 10: Phosphoenolpyruvate <=> Pyruvate. ATP + Pyruvate <=> ADP + Phosphoenolpyruvate (R00200, EC 2.7.1.40). Catalysed by pyruvate kinase: SACC_08690.

Reaction sequence 33 (genes listed for only part of it)
Step 1: 5-Phospho-alpha-D-ribose 1-diphosphate <=> 1-(5-Phospho-D-ribosyl)-ATP. 1-(5-Phospho-D-ribosyl)-ATP + Diphosphate <=> ATP + 5-Phospho-alpha-D-ribose 1-diphosphate (R01071, EC 2.4.2.17). Catalysed by ATP phosphoribosyltransferase: SACC_03840.
Step 2: 1-(5-Phospho-D-ribosyl)-ATP <=> Phosphoribosyl-AMP. 1-(5-Phospho-D-ribosyl)-ATP + H2O <=> Phosphoribosyl-AMP + Diphosphate (R04035, EC 3.6.1.31). Catalysed by phosphoribosyl-ATP pyrophosphohydrolase: SACC_03790.
Step 3: Phosphoribosyl-AMP <=> 5-(5-Phospho-D-ribosylaminoformimino)-1-(5-phosphoribosyl)-imidazole-4-carboxamide. Phosphoribosyl-AMP + H2O <=> 5-(5-Phospho-D-ribosylaminoformimino)-1-(5-phosphoribosyl)-imidazole-4-carboxamide (R04037, EC 3.5.4.19). Catalysed by phosphoribosyl-AMP cyclohydrolase: SACC_03770.
Step 4: 5-(5-Phospho-D-ribosylaminoformimino)-1-(5-phosphoribosyl)-imidazole-4-carboxamide <=> N-(5'-Phospho-D-1'-ribulosylformimino)-5-amino-1-(5''-phospho-D-ribosyl)-4-imidazolecarboxamide (R04640, EC 5.3.1.16). Catalysed by phosphoribosylformimino-5-aminoimidazole carboxamide ribotide isomerase: SACC_03830.
Step 5: N-(5'-Phospho-D-1'-ribulosylformimino)-5-amino-1-(5''-phospho-D-ribosyl)-4-imidazolecarboxamide <=> D-erythro-1-(Imidazol-4-yl)glycerol 3-phosphate. N-(5'-Phospho-D-1'-ribulosylformimino)-5-amino-1-(5''-phospho-D-ribosyl)-4-imidazolecarboxamide + L-Glutamine <=> D-erythro-1-(Imidazol-4-yl)glycerol 3-phosphate + 1-(5'-Phosphoribosyl)-5-amino-4-imidazolecarboxamide + L-Glutamate (R04558, EC 4.3.2.10). Catalysed by imidazole glycerol-phosphate synthase subunit HisF: SACC_03810; imidazole glycerol-phosphate synthase subunit HisH: SACC_03780.
Step 6: D-erythro-1-(Imidazol-4-yl)glycerol 3-phosphate <=> 3-(Imidazol-4-yl)-2-oxopropyl phosphate. Reaction R03457.
Step 7: 3-(Imidazol-4-yl)-2-oxopropyl phosphate <=> L-Histidinol phosphate. L-Histidinol phosphate + 2-Oxoglutarate <=> 3-(Imidazol-4-yl)-2-oxopropyl phosphate + L-Glutamate (R03243, EC 2.6.1.9). Catalysed by histidinol-phosphate aminotransferase: SACC_03850, SACC_05800.
Step 8: L-Histidinol phosphate <=> L-Histidinol. Reaction R03013.
Step 9: L-Histidinol <=> L-Histidinal. L-Histidinol + NAD+ <=> L-Histidinal + NADH + H+ (R03012, EC 1.1.1.23). Catalysed by histidinol dehydrogenase: SACC_03800.
Step 10: L-Histidinal <=> L-Histidine. L-Histidinal + H2O + NAD+ <=> L-Histidine + NADH + H+ (R01163, EC 1.1.1.23). Catalysed by histidinol dehydrogenase: SACC_03800.

Reaction sequence 34 (genes listed for only part of it)
Step 1: L-Aspartate <=> 4-Phospho-L-aspartate. Reaction R00480 (SACC_07700), as in step 1 of reaction sequence 10.
Step 2: 4-Phospho-L-aspartate <=> L-Aspartate 4-semialdehyde. Reaction R02291 (SACC_07690), as in step 2 of reaction sequence 10.
Step 3: L-Aspartate 4-semialdehyde <=> L-Homoserine. Reaction R01773 (SACC_03240), as in step 3 of reaction sequence 10. Alternatively: Reaction R01775 (SACC_03240), as in step 3 of reaction sequence 10.
Step 4: L-Homoserine <=> O-Succinyl-L-homoserine. Reaction R01777.
Step 5: O-Succinyl-L-homoserine <=> L-Cystathionine. O-Succinyl-L-homoserine + L-Cysteine <=> L-Cystathionine + Succinate (R03260, EC 2.5.1.48). Catalysed by cystathionine gamma-synthase: SACC_19220.
Step 6: From the product of step 3: L-Homoserine <=> O-Phospho-L-homoserine. Reaction R01771 (SACC_19230), as in step 4 of reaction sequence 10.
Step 7: O-Phospho-L-homoserine <=> L-Cystathionine. Reaction R13363.
Step 8: L-Cystathionine <=> L-Homocysteine. Reaction R01286.
Step 9: L-Homocysteine <=> L-Methionine. 5-Methyltetrahydropteroyltri-L-glutamate + L-Homocysteine <=> Tetrahydropteroyltri-L-glutamate + L-Methionine (R04405, EC 2.1.1.14). Catalysed by 5-methyltetrahydropteroyltriglutamate--homocysteine methyltransferase: SACC_06200, SACC_06210.

The pathway described above: Metabolic pathways - Saccharolobus caldissimus
KEGG pathway scas01100
